Vitamin B6 metabolism in Enterococcus faecium Aus0004
Subsystem of AGORA2 Enterococcus faecium Aus0004, a genome-scale metabolic model of Enterococcus faecium Aus0004, version 2.01. It holds 4 reactions and 6 genes.

reaction | equation | compartment | EC | gene rule | PMID
E4PD: Erythrose 4-phosphate dehydrogenase | D-Erythrose 4-phosphate + Water + Nicotinamide adenine dinucleotide <-> 4-Phospho-D-erythronate + 2 proton + Nicotinamide adenine dinucleotide - reduced | cytosol | 1.2.1.72 | 1155766.14.1053.peg or 1155766.14.2150.peg | -
PERD: Erythronate 4-phosphate (4per) dehydrogenase | 4-Phospho-D-erythronate + Nicotinamide adenine dinucleotide <-> proton + Nicotinamide adenine dinucleotide - reduced + 2-Oxo-3-hydroxy-4-phosphobutanoate | cytosol | 1.1.1.290 | 1155766.14.1399_4.peg or 1155766.14.2426_4.peg or 1155766.14.2427_4.peg | -
PLPS: Pyridoxine biosynthesis glutamine amidotransferase | Glyceraldehyde 3-phosphate + L-glutamine + D-ribulose 5-phosphate(2-) -> L-glutamate + 3 Water + proton + hydrogenphosphate + Pyridoxal 5-phosphate | cytosol | 2.4.2.- | - | -
PYDXK: Pyridoxal Kinase | ATP + Pyridoxal -> ADP + proton + Pyridoxal 5-phosphate | cytosol | 2.7.1.35 | 1155766.14.946_12.peg | -